blankName (saracardoso/Metabolic_Models): Transport reactions (part 20 of 21)
Organism: Homo sapiens
4034 reactions and 586 genes.

- 3-Hydroxycinnamic Acid [extracellular] => 3-Hydroxycinnamic Acid [cytosol]. 3-Hydroxycinnamic Acid Uptake, no gene assigned. PMID 12904817. Closed in the default model.
- 3-Hydroxycinnamic Acid [cytosol] => 3-Hydroxycinnamic Acid [extracellular]. 3-Hydroxycinanmic Acid Secretion, no gene assigned. PMID 12904817. Closed in the default model.
- 3-Hydroxyphenylpropionic Acid (3-Hppa) [extracellular] => 3-Hydroxyphenylpropionic Acid (3-Hppa) [cytosol]. 3-Hydroxyphenylpropionic Acid Uptake, no gene assigned. PMID 12904817, 12663291. Closed in the default model.
- 3-Hydroxyphenylpropionic Acid (3-Hppa) [cytosol] => 3-Hydroxyphenylpropionic Acid (3-Hppa) [extracellular]. 3-Hydroxyphenylpropionic Acid Secretion, no gene assigned. PMID 12904817, 12663291. Closed in the default model.
- normetanephrine [extracellular] => normetanephrine [cytosol]. Transport of L-Normetanephrine, no gene assigned. PMID 24870542. Closed in the default model.
- 2 ATP [cytosol] + 2 H2O [cytosol] + 3 normetanephrine [cytosol] => 2 ADP [cytosol] + 2 H+ [cytosol] + 2 Pi [cytosol] + 3 normetanephrine [extracellular]. L-Normetanephrine Seceretion via Secretory Vesicle (ATP Driven), no gene assigned. PMID 21749716.
- H+ [extracellular] + N-acetylneuraminate [extracellular] => H+ [cytosol] + N-acetylneuraminate [cytosol]. N-Acetylneuraminate Proton Symport (EC 3.1.4.12), no gene assigned. PMID 21749716. Closed in the default model.
- N-acetylneuraminate [cytosol] => N-acetylneuraminate [extracellular]. N-Acetylneuraminate Export, no gene assigned. PMID 25901891.
- PI pool [cytosol] => PI pool [extracellular]. Transport of 1-Phosphatidyl-1D-Myo-Inositol, no gene assigned. PMID 8145081. Closed in the default model.
- PI pool [extracellular] => PI pool [cytosol]. Transport of 1-Phosphatidyl-1D-Myo-Inositol, Vescicular (EC 3.6.3.44, 3.6.3.1), no gene assigned. PMID 10856719.
- 1-Palmitoylglycerophosphoinositol [cytosol] => 1-Palmitoylglycerophosphoinositol [extracellular]. Transport of 1-Palmitoylglycerophosphoinositol, no gene assigned. PMID 8145081. Closed in the default model.
- 1-Palmitoylglycerophosphoinositol [extracellular] => 1-Palmitoylglycerophosphoinositol [cytosol]. Transport of 1-Palmitoylglycerophosphoinositol, Vescicular, no gene assigned. PMID 10856719. Closed in the default model.
- 1-Arachidonoylglycerophosphoinositol [cytosol] => 1-Arachidonoylglycerophosphoinositol [extracellular]. Transport of 1-Arachidonoylglycerophosphoinositol, no gene assigned. PMID 8145081. Closed in the default model.
- 1-Arachidonoylglycerophosphoinositol [extracellular] => 1-Arachidonoylglycerophosphoinositol [cytosol]. Transport of 1-Arachidonoylglycerophosphoinositol, Vescicular, no gene assigned. PMID 10856719. Closed in the default model.
- 1-Stearoylglycerophosphoinositol [cytosol] => 1-Stearoylglycerophosphoinositol [extracellular]. Transport of 1-Stearoylglycerophosphoinositol, no gene assigned. PMID 8145081. Closed in the default model.
- 1-Stearoylglycerophosphoinositol [extracellular] => 1-Stearoylglycerophosphoinositol [cytosol]. Transport of 1-Stearoylglycerophosphoinositol, Vescicular, no gene assigned. PMID 10856719. Closed in the default model.
- ATP [cytosol] + H2O [cytosol] + 1-Docosahexenoylglycerophosphocholine (Delta 4, 7, 10, 13, 16, 19), Sn1-Lpc (22:6) [cytosol] => ADP [cytosol] + H+ [cytosol] + Pi [cytosol] + 1-Docosahexenoylglycerophosphocholine (Delta 4, 7, 10, 13, 16, 19), Sn1-Lpc (22:6) [extracellular]. Transport of 1-Docosahexenoylglycerophosphocholine (Delta 4, 7, 10, 13, 16, 19), Sn1-Lpc (22:6) (EC 3.6.3.44, 3.6.3.1), encoded by ABCB4 or ATP8B1 or ATP8B2 or ABCA1 or ATP10A. PMID 9070263, 11355874, 25947375. Closed in the default model.
- 1-Docosahexenoylglycerophosphocholine (Delta 4, 7, 10, 13, 16, 19), Sn1-Lpc (22:6) [extracellular] => 1-Docosahexenoylglycerophosphocholine (Delta 4, 7, 10, 13, 16, 19), Sn1-Lpc (22:6) [cytosol]. Transport of 1-Docosahexenoylglycerophosphocholine (Delta 4, 7, 10, 13, 16, 19), Sn1-Lpc (22:6), Vescicular (EC 3.6.3.44, 3.6.3.1), no gene assigned. PMID 10856719. Closed in the default model.
- ATP [cytosol] + H2O [cytosol] + 2-Linoleoylglycerophosphocholine [cytosol] => ADP [cytosol] + H+ [cytosol] + Pi [cytosol] + 2-Linoleoylglycerophosphocholine [extracellular]. Transport of 2-Linoleoylglycerophosphocholine (EC 3.6.3.44, 3.6.3.1), encoded by ABCB4 or ATP8B1 or ATP8B2 or ABCA1 or ATP10A. PMID 9070263, 11355874, 25947375. Closed in the default model.
- 2-Linoleoylglycerophosphocholine [extracellular] => 2-Linoleoylglycerophosphocholine [cytosol]. Transport of 2-Linoleoylglycerophosphocholine, Vescicular, no gene assigned. PMID 10856719. Closed in the default model.
- ATP [cytosol] + H2O [cytosol] + 2-Oleoylglycerophosphocholine [cytosol] => ADP [cytosol] + H+ [cytosol] + Pi [cytosol] + 2-Oleoylglycerophosphocholine [extracellular]. Transport of 2-Oleoylglycerophosphocholine (EC 3.6.3.44, 3.6.3.1), encoded by ABCB4 or ATP8B1 or ATP8B2 or ABCA1 or ATP10A. PMID 9070263, 11355874, 25947375. Closed in the default model.
- 2-Oleoylglycerophosphocholine [extracellular] => 2-Oleoylglycerophosphocholine [cytosol]. Transport of 2-Oleoylglycerophosphocholine, Vescicular, no gene assigned. PMID 10856719. Closed in the default model.
- ATP [cytosol] + H2O [cytosol] + 2-Stearoylglycerophosphocholine [cytosol] => ADP [cytosol] + H+ [cytosol] + Pi [cytosol] + 2-Stearoylglycerophosphocholine [extracellular]. Transport of 2-Stearoylglycerophosphocholine (EC 3.6.3.44, 3.6.3.1), encoded by ABCB4 or ATP8B1 or ATP8B2 or ABCA1 or ATP10A. PMID 9070263, 11355874, 25947375. Closed in the default model.
- 2-Stearoylglycerophosphocholine [extracellular] => 2-Stearoylglycerophosphocholine [cytosol]. Transport of 2-Stearoylglycerophosphocholine, Vescicular, no gene assigned. PMID 10856719. Closed in the default model.
- ATP [cytosol] + H2O [cytosol] + 1-Arachidonoyl-Glycero-3-Phosphocholine [cytosol] => ADP [cytosol] + H+ [cytosol] + Pi [cytosol] + 1-Arachidonoyl-Glycero-3-Phosphocholine [extracellular]. Transport of 1-Arachidonoyl-Glycero-3-Phosphocholine (EC 3.6.3.44, 3.6.3.1), encoded by ABCB4 or ATP8B1 or ATP8B2 or ABCA1 or ATP10A. PMID 9070263, 11355874, 25947375. Closed in the default model.
- 1-Arachidonoyl-Glycero-3-Phosphocholine [extracellular] => 1-Arachidonoyl-Glycero-3-Phosphocholine [cytosol]. Transport of 1-Arachidonoyl-Glycero-3-Phosphocholine, Vescicular, no gene assigned. PMID 10856719. Closed in the default model.
- ATP [cytosol] + H2O [cytosol] + 1-Docosahexaenoylglycerophosphocholine [cytosol] => ADP [cytosol] + H+ [cytosol] + Pi [cytosol] + 1-Docosahexaenoylglycerophosphocholine [extracellular]. Transport of 1-Docosahexaenoylglycerophosphocholine (EC 3.6.3.44, 3.6.3.1), encoded by ABCB4 or ATP8B1 or ATP8B2 or ABCA1 or ATP10A. PMID 9070263, 11355874, 25947375. Closed in the default model.
- 1-Docosahexaenoylglycerophosphocholine [extracellular] => 1-Docosahexaenoylglycerophosphocholine [cytosol]. Transport of 1-Docosahexaenoylglycerophosphocholine, Vescicular, no gene assigned. PMID 10856719. Closed in the default model.
- ATP [cytosol] + H2O [cytosol] + 1-Eicosadienoylglycerophosphocholine (Delta 11,14) [cytosol] => ADP [cytosol] + H+ [cytosol] + Pi [cytosol] + 1-Eicosadienoylglycerophosphocholine (Delta 11,14) [extracellular]. Transport of 1-Eicosadienoylglycerophosphocholine (Delta 11, 14) (EC 3.6.3.44, 3.6.3.1), encoded by ABCB4 or ATP8B1 or ATP8B2 or ABCA1 or ATP10A. PMID 9070263, 11355874, 25947375. Closed in the default model.
- 1-Eicosadienoylglycerophosphocholine (Delta 11,14) [extracellular] => 1-Eicosadienoylglycerophosphocholine (Delta 11,14) [cytosol]. Transport of 1-Eicosadienoylglycerophosphocholine (Delta 11, 14), Vescicular, no gene assigned. PMID 10856719. Closed in the default model.
- ATP [cytosol] + H2O [cytosol] + 1-Eicosatrienoylglycerophosphocholine (Delta 11, 14, 17) [cytosol] => ADP [cytosol] + H+ [cytosol] + Pi [cytosol] + 1-Eicosatrienoylglycerophosphocholine (Delta 11, 14, 17) [extracellular]. Transport of 1-Eicosatrienoylglycerophosphocholine (Delta 11, 14, 17) (EC 3.6.3.44, 3.6.3.1), encoded by ABCB4 or ATP8B1 or ATP8B2 or ABCA1 or ATP10A. PMID 9070263, 11355874, 25947375. Closed in the default model.
- 1-Eicosatrienoylglycerophosphocholine (Delta 11, 14, 17) [extracellular] => 1-Eicosatrienoylglycerophosphocholine (Delta 11, 14, 17) [cytosol]. Transport of 1-Eicosatrienoylglycerophosphocholine (Delta 11, 14, 17), Vescicular, no gene assigned. PMID 10856719. Closed in the default model.
- ATP [cytosol] + H2O [cytosol] + 1-Heptadecanoylglycerophosphocholine [cytosol] => ADP [cytosol] + H+ [cytosol] + Pi [cytosol] + 1-Heptadecanoylglycerophosphocholine [extracellular]. Transport of 1-Heptadecanoylglycerophosphocholine (EC 3.6.3.44, 3.6.3.1), encoded by ABCB4 or ATP8B1 or ATP8B2 or ABCA1 or ATP10A. PMID 9070263, 11355874, 25947375. Closed in the default model.
- 1-Heptadecanoylglycerophosphocholine [extracellular] => 1-Heptadecanoylglycerophosphocholine [cytosol]. Transport of 1-Heptadecanoylglycerophosphocholine, Vescicular, no gene assigned. PMID 10856719. Closed in the default model.
- ATP [cytosol] + H2O [cytosol] + 1-Linoleoylglycerophosphocholine (Delta 9,12) [cytosol] => ADP [cytosol] + H+ [cytosol] + Pi [cytosol] + 1-Linoleoylglycerophosphocholine (Delta 9,12) [extracellular]. Transport of 1-Linoleoylglycerophosphocholine (Delta 9, 12) (EC 3.6.3.44, 3.6.3.1), encoded by ABCB4 or ATP8B1 or ATP8B2 or ABCA1 or ATP10A. PMID 9070263, 11355874, 25947375. Closed in the default model.
- 1-Linoleoylglycerophosphocholine (Delta 9,12) [extracellular] => 1-Linoleoylglycerophosphocholine (Delta 9,12) [cytosol]. Transport of 1-Linoleoylglycerophosphocholine (Delta 9, 12), Vescicular (EC 3.6.3.44, 3.6.3.1), no gene assigned. PMID 10856719. Closed in the default model.
- ATP [cytosol] + H2O [cytosol] + 1-Myristoylglycerophosphocholine [cytosol] => ADP [cytosol] + H+ [cytosol] + Pi [cytosol] + 1-Myristoylglycerophosphocholine [extracellular]. Transport of 1-Myristoylglycerophosphocholine (EC 3.6.3.44, 3.6.3.1), encoded by ABCB4 or ATP8B1 or ATP8B2 or ABCA1 or ATP10A. PMID 9070263, 11355874, 25947375. Closed in the default model.
- 1-Myristoylglycerophosphocholine [extracellular] => 1-Myristoylglycerophosphocholine [cytosol]. Transport of 1-Myristoylglycerophosphocholine, Vescicular, no gene assigned. PMID 10856719. Closed in the default model.
- ATP [cytosol] + H2O [cytosol] + 1-Pentadecanoylglycerophosphocholine, Sn1-Lpc (15:0) [cytosol] => ADP [cytosol] + H+ [cytosol] + Pi [cytosol] + 1-Pentadecanoylglycerophosphocholine, Sn1-Lpc (15:0) [extracellular]. Transport of 1-Pentadecanoylglycerophosphocholine, Sn1-Lpc (15:0) (EC 3.6.3.44, 3.6.3.1), encoded by ABCB4 or ATP8B1 or ATP8B2 or ABCA1 or ATP10A. PMID 9070263, 11355874, 25947375. Closed in the default model.
- 1-Pentadecanoylglycerophosphocholine, Sn1-Lpc (15:0) [extracellular] => 1-Pentadecanoylglycerophosphocholine, Sn1-Lpc (15:0) [cytosol]. Transport of 1-Pentadecanoylglycerophosphocholine, Sn1-Lpc (15:0), Vescicular, no gene assigned. PMID 10856719. Closed in the default model.
- ATP [cytosol] + H2O [cytosol] + 1-Octadeca-Trienoylglycerophosphocholine, Sn1-Lpc (18:3, Delta 9, 12, 15) [cytosol] => ADP [cytosol] + H+ [cytosol] + Pi [cytosol] + 1-Octadeca-Trienoylglycerophosphocholine, Sn1-Lpc (18:3, Delta 9, 12, 15) [extracellular]. Transport of 1-Octadeca-Trienoylglycerophosphocholine, Sn1-Lpc (18:3, Delta 9, 12, 15) (EC 3.6.3.44, 3.6.3.1), encoded by ABCB4 or ATP8B1 or ATP8B2 or ABCA1 or ATP10A. PMID 9070263, 11355874, 25947375. Closed in the default model.
- 1-Octadeca-Trienoylglycerophosphocholine, Sn1-Lpc (18:3, Delta 9, 12, 15) [extracellular] => 1-Octadeca-Trienoylglycerophosphocholine, Sn1-Lpc (18:3, Delta 9, 12, 15) [cytosol]. Transport of 1-Octadeca-Trienoylglycerophosphocholine, Sn1-Lpc (18:3, Delta 9, 12, 15), Vescicular, no gene assigned. PMID 10856719. Closed in the default model.
- ATP [cytosol] + H2O [cytosol] + 1-Octadeca-Trienoylglycerophosphocholine, Sn1-Lpc (18:3, Delta 6, 9, 12) [cytosol] => ADP [cytosol] + H+ [cytosol] + Pi [cytosol] + 1-Octadeca-Trienoylglycerophosphocholine, Sn1-Lpc (18:3, Delta 6, 9, 12) [extracellular]. Transport of 1-Octadeca-Trienoylglycerophosphocholine, Sn1-Lpc (18:3, Delta 6, 9, 12) (EC 3.6.3.44, 3.6.3.1), encoded by ABCB4 or ATP8B1 or ATP8B2 or ABCA1 or ATP10A. PMID 9070263, 11355874, 25947375. Closed in the default model.
- 1-Octadeca-Trienoylglycerophosphocholine, Sn1-Lpc (18:3, Delta 6, 9, 12) [extracellular] => 1-Octadeca-Trienoylglycerophosphocholine, Sn1-Lpc (18:3, Delta 6, 9, 12) [cytosol]. Transport of 1-Octadeca-Trienoylglycerophosphocholine, Sn1-Lpc (18:3, Delta 6, 9, 12), Vescicular, no gene assigned. PMID 10856719. Closed in the default model.
- ATP [cytosol] + H2O [cytosol] + 1-Nonadecanoylglycerophosphocholine, Sn1-Lpc (19:0) [cytosol] => ADP [cytosol] + H+ [cytosol] + Pi [cytosol] + 1-Nonadecanoylglycerophosphocholine, Sn1-Lpc (19:0) [extracellular]. Transport of 1-NoNADecanoylglycerophosphocholine, Sn1-Lpc (19:0) (EC 3.6.3.44, 3.6.3.1), encoded by ABCB4 or ATP8B1 or ATP8B2 or ABCA1 or ATP10A. PMID 9070263, 11355874, 25947375. Closed in the default model.
- 1-Nonadecanoylglycerophosphocholine, Sn1-Lpc (19:0) [extracellular] => 1-Nonadecanoylglycerophosphocholine, Sn1-Lpc (19:0) [cytosol]. Transport of 1-NoNADecanoylglycerophosphocholine, Sn1-Lpc (19:0), Vescicular (EC 3.6.3.44, 3.6.3.1), no gene assigned. PMID 10856719. Closed in the default model.
- ATP [cytosol] + H2O [cytosol] + 1-Eicosenoylglycerophosphocholine (Delta 11) ,Sn1-Lpc (20:1) [cytosol] => ADP [cytosol] + H+ [cytosol] + Pi [cytosol] + 1-Eicosenoylglycerophosphocholine (Delta 11) ,Sn1-Lpc (20:1) [extracellular]. Transport of 1-Eicosenoylglycerophosphocholine (Delta 11) , Sn1-Lpc (20:1) (EC 3.6.3.44, 3.6.3.1), encoded by ABCB4 or ATP8B1 or ATP8B2 or ABCA1 or ATP10A. PMID 9070263, 11355874, 25947375. Closed in the default model.
- 1-Eicosenoylglycerophosphocholine (Delta 11) ,Sn1-Lpc (20:1) [extracellular] => 1-Eicosenoylglycerophosphocholine (Delta 11) ,Sn1-Lpc (20:1) [cytosol]. Transport of 1-Eicosenoylglycerophosphocholine (Delta 11) , Sn1-Lpc (20:1), Vescicular (EC 3.6.3.44, 3.6.3.1), no gene assigned. PMID 10856719. Closed in the default model.
- ATP [cytosol] + H2O [cytosol] + 1-Dihomo-Linolenoylglycerophosphocholine (20:3, Delta 8, 11, 14), Lysopc A C20:3 [cytosol] => ADP [cytosol] + H+ [cytosol] + Pi [cytosol] + 1-Dihomo-Linolenoylglycerophosphocholine (20:3, Delta 8, 11, 14), Lysopc A C20:3 [extracellular]. Transport of 1-Dihomo-Linolenoylglycerophosphocholine (20:3, Delta 8, 11, 14), Lysopc A C20:3 (EC 3.6.3.44, 3.6.3.1), encoded by ABCB4 or ATP8B1 or ATP8B2 or ABCA1 or ATP10A. PMID 9070263, 11355874, 25947375. Closed in the default model.
- 1-Dihomo-Linolenoylglycerophosphocholine (20:3, Delta 8, 11, 14), Lysopc A C20:3 [extracellular] => 1-Dihomo-Linolenoylglycerophosphocholine (20:3, Delta 8, 11, 14), Lysopc A C20:3 [cytosol]. Transport of 1-Dihomo-Linolenoylglycerophosphocholine (20:3, Delta 8, 11, 14), Lysopc A C20:3, Vescicular (EC 3.6.3.44, 3.6.3.1), no gene assigned. PMID 10856719. Closed in the default model.
- ATP [cytosol] + H2O [cytosol] + 1-Eicosatetraenoylglycerophosphocholine (Delta 8, 11, 14, 17), Sn1-Lpc (20:4) [cytosol] => ADP [cytosol] + H+ [cytosol] + Pi [cytosol] + 1-Eicosatetraenoylglycerophosphocholine (Delta 8, 11, 14, 17), Sn1-Lpc (20:4) [extracellular]. Transport of 1-Eicosatetraenoylglycerophosphocholine (Delta 8, 11, 14, 17), Sn1-Lpc (20:4) (EC 3.6.3.44, 3.6.3.1), encoded by ABCB4 or ATP8B1 or ATP8B2 or ABCA1 or ATP10A. PMID 9070263, 11355874, 25947375. Closed in the default model.
- 1-Eicosatetraenoylglycerophosphocholine (Delta 8, 11, 14, 17), Sn1-Lpc (20:4) [extracellular] => 1-Eicosatetraenoylglycerophosphocholine (Delta 8, 11, 14, 17), Sn1-Lpc (20:4) [cytosol]. Transport of 1-Eicosatetraenoylglycerophosphocholine (Delta 8, 11, 14, 17), Sn1-Lpc (20:4), Vescicular (EC 3.6.3.44, 3.6.3.1), no gene assigned. PMID 10856719. Closed in the default model.
- ATP [cytosol] + H2O [cytosol] + 1-Eicosapentenoylglycerophosphocholine (Delta 5, 8, 11, 14, 17), Sn1-Lpc (20:5) [cytosol] => ADP [cytosol] + H+ [cytosol] + Pi [cytosol] + 1-Eicosapentenoylglycerophosphocholine (Delta 5, 8, 11, 14, 17), Sn1-Lpc (20:5) [extracellular]. Transport of 1-Eicosapentenoylglycerophosphocholine (Delta 5, 8, 11, 14, 17), Sn1-Lpc (20:5) (EC 3.6.3.44, 3.6.3.1), encoded by ABCB4 or ATP8B1 or ATP8B2 or ABCA1 or ATP10A. PMID 9070263, 11355874, 25947375. Closed in the default model.
- 1-Eicosapentenoylglycerophosphocholine (Delta 5, 8, 11, 14, 17), Sn1-Lpc (20:5) [extracellular] => 1-Eicosapentenoylglycerophosphocholine (Delta 5, 8, 11, 14, 17), Sn1-Lpc (20:5) [cytosol]. Transport of 1-Eicosapentenoylglycerophosphocholine (Delta 5, 8, 11, 14, 17), Sn1-Lpc (20:5), Vescicular (EC 3.6.3.44, 3.6.3.1), no gene assigned. PMID 10856719. Closed in the default model.
- ATP [cytosol] + H2O [cytosol] + 1-Docosatetraenoylglycerophosphocholine (Delta 7, 10, 13, 16), Sn1-Lpc (22:4) [cytosol] => ADP [cytosol] + H+ [cytosol] + Pi [cytosol] + 1-Docosatetraenoylglycerophosphocholine (Delta 7, 10, 13, 16), Sn1-Lpc (22:4) [extracellular]. Transport of 1-Docosatetraenoylglycerophosphocholine (Delta 7, 10, 13, 16), Sn1-Lpc (22:4) (EC 3.6.3.44, 3.6.3.1), encoded by ABCB4 or ATP8B1 or ATP8B2 or ABCA1 or ATP10A. PMID 9070263, 11355874, 25947375. Closed in the default model.
- 1-Docosatetraenoylglycerophosphocholine (Delta 7, 10, 13, 16), Sn1-Lpc (22:4) [extracellular] => 1-Docosatetraenoylglycerophosphocholine (Delta 7, 10, 13, 16), Sn1-Lpc (22:4) [cytosol]. Transport of 1-Docosatetraenoylglycerophosphocholine (Delta 7, 10, 13, 16), Sn1-Lpc (22:4), Vescicular (EC 3.6.3.44, 3.6.3.1), no gene assigned. PMID 10856719. Closed in the default model.
- ATP [cytosol] + H2O [cytosol] + 1-Docosapentenoylglycerophosphocholine (Delta 7, 10, 13, 16, 19), Sn1-Lpc (22:5)-W3 [cytosol] => ADP [cytosol] + H+ [cytosol] + Pi [cytosol] + 1-Docosapentenoylglycerophosphocholine (Delta 7, 10, 13, 16, 19), Sn1-Lpc (22:5)-W3 [extracellular]. Transport of 1-Docosapentenoylglycerophosphocholine (Delta 7, 10, 13, 16, 19), Sn1-Lpc (22:5)-W3 (EC 3.6.3.44, 3.6.3.1), encoded by ABCB4 or ATP8B1 or ATP8B2 or ABCA1 or ATP10A. PMID 9070263, 11355874, 25947375. Closed in the default model.
- 1-Docosapentenoylglycerophosphocholine (Delta 7, 10, 13, 16, 19), Sn1-Lpc (22:5)-W3 [extracellular] => 1-Docosapentenoylglycerophosphocholine (Delta 7, 10, 13, 16, 19), Sn1-Lpc (22:5)-W3 [cytosol]. Transport of 1-Docosapentenoylglycerophosphocholine (Delta 7, 10, 13, 16, 19), Sn1-Lpc (22:5)-W3, Vescicular (EC 3.6.3.44, 3.6.3.1), no gene assigned. PMID 10856719. Closed in the default model.
- ATP [cytosol] + H2O [cytosol] + 1-Docosapentenoylglycerophosphocholine (Delta 4, 7, 10, 13, 16), Sn1-Lpc (22:5)-W6 [cytosol] => ADP [cytosol] + H+ [cytosol] + Pi [cytosol] + 1-Docosapentenoylglycerophosphocholine (Delta 4, 7, 10, 13, 16), Sn1-Lpc (22:5)-W6 [extracellular]. Transport of 1-Docosapentenoylglycerophosphocholine (Delta 4, 7, 10, 13, 16), Sn1-Lpc (22:5)-W6 (EC 3.6.3.44, 3.6.3.1), encoded by ABCB4 or ATP8B1 or ATP8B2 or ABCA1 or ATP10A. PMID 9070263, 11355874, 25947375. Closed in the default model.
- 1-Docosapentenoylglycerophosphocholine (Delta 4, 7, 10, 13, 16), Sn1-Lpc (22:5)-W6 [extracellular] => 1-Docosapentenoylglycerophosphocholine (Delta 4, 7, 10, 13, 16), Sn1-Lpc (22:5)-W6 [cytosol]. Transport of 1-Docosapentenoylglycerophosphocholine (Delta 4, 7, 10, 13, 16), Sn1-Lpc (22:5)-W6, Vescicular (EC 3.6.3.44, 3.6.3.1), no gene assigned. PMID 10856719. Closed in the default model.
- ATP [cytosol] + H2O [cytosol] + 1-Lignocericylglycerophosphocholine (24:0), Lysopc A C24 [cytosol] => ADP [cytosol] + H+ [cytosol] + Pi [cytosol] + 1-Lignocericylglycerophosphocholine (24:0), Lysopc A C24 [extracellular]. Transport of 1-Lignocericylglycerophosphocholine (24:0), Lysopc A C24 (EC 3.6.3.44, 3.6.3.1), encoded by ABCB4 or ATP8B1 or ATP8B2 or ABCA1 or ATP10A. PMID 9070263, 11355874, 25947375. Closed in the default model.
- 1-Lignocericylglycerophosphocholine (24:0), Lysopc A C24 [extracellular] => 1-Lignocericylglycerophosphocholine (24:0), Lysopc A C24 [cytosol]. Transport of 1-Lignocericylglycerophosphocholine (24:0), Lysopc A C24, Vescicular (EC 3.6.3.44, 3.6.3.1), no gene assigned. PMID 10856719. Closed in the default model.
- ATP [cytosol] + H2O [cytosol] + 1-Oleoylglycerophosphocholine (Delta 9) [cytosol] => ADP [cytosol] + H+ [cytosol] + Pi [cytosol] + 1-Oleoylglycerophosphocholine (Delta 9) [extracellular]. Transport of 1-Oleoylglycerophosphocholine (Delta 9) (EC 3.6.3.44, 3.6.3.1), encoded by ABCB4 or ATP8B1 or ATP8B2 or ABCA1 or ATP10A. PMID 9070263, 11355874, 25947375. Closed in the default model.
- 1-Oleoylglycerophosphocholine (Delta 9) [extracellular] => 1-Oleoylglycerophosphocholine (Delta 9) [cytosol]. Transport of 1-Oleoylglycerophosphocholine (Delta 9), Vescicular (EC 3.6.3.44, 3.6.3.1), no gene assigned. PMID 10856719. Closed in the default model.
- ATP [cytosol] + H2O [cytosol] + 1-Palmitoleoylglycerophosphocholine (Delta 9) [cytosol] => ADP [cytosol] + H+ [cytosol] + Pi [cytosol] + 1-Palmitoleoylglycerophosphocholine (Delta 9) [extracellular]. Transport of 1-Palmitoleoylglycerophosphocholine (Delta 9) (EC 3.6.3.44, 3.6.3.1), encoded by ABCB4 or ATP8B1 or ATP8B2 or ABCA1 or ATP10A. PMID 9070263, 11355874, 25947375. Closed in the default model.
- 1-Palmitoleoylglycerophosphocholine (Delta 9) [extracellular] => 1-Palmitoleoylglycerophosphocholine (Delta 9) [cytosol]. Transport of 1-Palmitoleoylglycerophosphocholine (Delta 9), Vescicular (EC 3.6.3.44, 3.6.3.1), no gene assigned. PMID 10856719. Closed in the default model.
- ATP [cytosol] + H2O [cytosol] + 1-Stearoylglycerophosphocholine [cytosol] => ADP [cytosol] + H+ [cytosol] + Pi [cytosol] + 1-Stearoylglycerophosphocholine [extracellular]. Transport of 1-Stearoylglycerophosphocholine (EC 3.6.3.44, 3.6.3.1), encoded by ABCB4 or ATP8B1 or ATP8B2 or ABCA1 or ATP10A. PMID 9070263, 11355874, 25947375. Closed in the default model.
- 1-Stearoylglycerophosphocholine [extracellular] => 1-Stearoylglycerophosphocholine [cytosol]. Transport of 1-Stearoylglycerophosphocholine, Vescicular (EC 3.6.3.44, 3.6.3.1), no gene assigned. PMID 10856719. Closed in the default model.
- ATP [cytosol] + H2O [cytosol] + 1-Didecanoylglycerophosphoethanolamine (C12:0 Pe) [cytosol] => ADP [cytosol] + H+ [cytosol] + Pi [cytosol] + 1-Didecanoylglycerophosphoethanolamine (C12:0 Pe) [extracellular]. Transport of 1-Didecanoylglycerophosphoethanolamine (C12:0 Pe) (EC 3.6.3.1), encoded by ATP11A or ATP11C. PMID 25947375.
- 1-Didecanoylglycerophosphoethanolamine (C12:0 Pe) [extracellular] => 1-Didecanoylglycerophosphoethanolamine (C12:0 Pe) [cytosol]. Transport of 1-Didecanoylglycerophosphoethanolamine (C12:0 Pe), Vescicular (EC 3.6.3.44, 3.6.3.1), no gene assigned. PMID 10856719.
- ATP [cytosol] + H2O [cytosol] + 1-Tridecanoylglycerophosphoethanolamine (C13:0 Pe) [cytosol] => ADP [cytosol] + H+ [cytosol] + Pi [cytosol] + 1-Tridecanoylglycerophosphoethanolamine (C13:0 Pe) [extracellular]. Transport of 1-Tridecanoylglycerophosphoethanolamine (C13:0 Pe) (EC 3.6.3.1), encoded by ATP11A or ATP11C. PMID 25947375.
- 1-Tridecanoylglycerophosphoethanolamine (C13:0 Pe) [extracellular] => 1-Tridecanoylglycerophosphoethanolamine (C13:0 Pe) [cytosol]. Transport of 1-Tridecanoylglycerophosphoethanolamine (C13:0 Pe), Vescicular (EC 3.6.3.44, 3.6.3.1), no gene assigned. PMID 10856719.
- ATP [cytosol] + H2O [cytosol] + 1-Myristoylglycerophosphoethanolamine (C14:0 Pe) [cytosol] => ADP [cytosol] + H+ [cytosol] + Pi [cytosol] + 1-Myristoylglycerophosphoethanolamine (C14:0 Pe) [extracellular]. Transport of 1-Myristoylglycerophosphoethanolamine (C14:0 Pe) (EC 3.6.3.1), encoded by ATP11A or ATP11C. PMID 25947375.
- 1-Myristoylglycerophosphoethanolamine (C14:0 Pe) [extracellular] => 1-Myristoylglycerophosphoethanolamine (C14:0 Pe) [cytosol]. Transport of 1-Myristoylglycerophosphoethanolamine (C14:0 Pe), Vescicular (EC 3.6.3.44, 3.6.3.1), no gene assigned. PMID 10856719.
- ATP [cytosol] + H2O [cytosol] + 1-Pentadecanoylglycerophosphoethanolamine (C15:0 Pe) [cytosol] => ADP [cytosol] + H+ [cytosol] + Pi [cytosol] + 1-Pentadecanoylglycerophosphoethanolamine (C15:0 Pe) [extracellular]. Transport of 1-Pentadecanoylglycerophosphoethanolamine (C15:0 Pe) (EC 3.6.3.1), encoded by ATP11A or ATP11C. PMID 25947375.
- 1-Pentadecanoylglycerophosphoethanolamine (C15:0 Pe) [extracellular] => 1-Pentadecanoylglycerophosphoethanolamine (C15:0 Pe) [cytosol]. Transport of 1-Pentadecanoylglycerophosphoethanolamine (C15:0 Pe), Vescicular (EC 3.6.3.44, 3.6.3.1), no gene assigned. PMID 10856719.
- ATP [cytosol] + H2O [cytosol] + 1-Hexadecenoylglycerophosphoethanolamine (C16:1 Pe, Delta 9) [cytosol] => ADP [cytosol] + H+ [cytosol] + Pi [cytosol] + 1-Hexadecenoylglycerophosphoethanolamine (C16:1 Pe, Delta 9) [extracellular]. Transport of 1-Hexadecenoylglycerophosphoethanolamine (C16:1 Pe, Delta 9) (EC 3.6.3.1), encoded by ATP11A or ATP11C. PMID 25947375.
- 1-Hexadecenoylglycerophosphoethanolamine (C16:1 Pe, Delta 9) [extracellular] => 1-Hexadecenoylglycerophosphoethanolamine (C16:1 Pe, Delta 9) [cytosol]. Transport of 1-Hexadecenoylglycerophosphoethanolamine (C16:1 Pe, Delta 9), Vescicular (EC 3.6.3.44, 3.6.3.1), no gene assigned. PMID 10856719.
- ATP [cytosol] + H2O [cytosol] + 1-Heptadecanoylglycerophosphoethanolamine (C17:0 Pe) [cytosol] => ADP [cytosol] + H+ [cytosol] + Pi [cytosol] + 1-Heptadecanoylglycerophosphoethanolamine (C17:0 Pe) [extracellular]. Transport of 1-Heptadecanoylglycerophosphoethanolamine (C17:0 Pe) (EC 3.6.3.1), encoded by ATP11A or ATP11C. PMID 25947375.
- 1-Heptadecanoylglycerophosphoethanolamine (C17:0 Pe) [extracellular] => 1-Heptadecanoylglycerophosphoethanolamine (C17:0 Pe) [cytosol]. Transport of 1-Heptadecanoylglycerophosphoethanolamine (C17:0 Pe), Vescicular (EC 3.6.3.44, 3.6.3.1), no gene assigned. PMID 10856719.
- ATP [cytosol] + H2O [cytosol] + 1-Eicosatrienoylglycerophosphoethanolamine (Delta 11, 14, 17), Lpe (20:3) [cytosol] => ADP [cytosol] + H+ [cytosol] + Pi [cytosol] + 1-Eicosatrienoylglycerophosphoethanolamine (Delta 11, 14, 17), Lpe (20:3) [extracellular]. 1-Eicosatrienoylglycerophosphoethanolamine (Delta 11, 14, 17), Lpe (20:3) (EC 3.6.3.1), encoded by ATP11A or ATP11C. PMID 25947375.
- 1-Eicosatrienoylglycerophosphoethanolamine (Delta 11, 14, 17), Lpe (20:3) [extracellular] => 1-Eicosatrienoylglycerophosphoethanolamine (Delta 11, 14, 17), Lpe (20:3) [cytosol]. 1-Eicosatrienoylglycerophosphoethanolamine (Delta 11, 14, 17), Lpe (20:3), Vescicular (EC 3.6.3.44, 3.6.3.1), no gene assigned. PMID 10856719.
- ATP [cytosol] + H2O [cytosol] + 1-Docosahexenoylglyceroethanolamine (Delta 4, 7, 10, 13, 16, 19), Lpe (22:6) [cytosol] => ADP [cytosol] + H+ [cytosol] + Pi [cytosol] + 1-Docosahexenoylglyceroethanolamine (Delta 4, 7, 10, 13, 16, 19), Lpe (22:6) [extracellular]. Transport of 1-Docosahexenoylglyceroethanolamine (Delta 4, 7, 10, 13, 16, 19), Lpe (22:6) (EC 3.6.3.1), encoded by ATP11A or ATP11C. PMID 25947375.
- 1-Docosahexenoylglyceroethanolamine (Delta 4, 7, 10, 13, 16, 19), Lpe (22:6) [extracellular] => 1-Docosahexenoylglyceroethanolamine (Delta 4, 7, 10, 13, 16, 19), Lpe (22:6) [cytosol]. Transport of 1-Docosahexenoylglyceroethanolamine (Delta 4, 7, 10, 13, 16, 19), Lpe (22:6), Vescicular (EC 3.6.3.44, 3.6.3.1), no gene assigned. PMID 10856719.
- ATP [cytosol] + H2O [cytosol] + 2-Linoleoylglycerophosphoethanolamine [cytosol] => ADP [cytosol] + H+ [cytosol] + Pi [cytosol] + 2-Linoleoylglycerophosphoethanolamine [extracellular]. Transport of 2-Linoleoylglycerophosphoethanolamine (EC 3.6.3.1), encoded by ATP11A or ATP11C. PMID 25947375.
- 2-Linoleoylglycerophosphoethanolamine [extracellular] => 2-Linoleoylglycerophosphoethanolamine [cytosol]. Transport of 2-Linoleoylglycerophosphoethanolamine, Vescicular (EC 3.6.3.44, 3.6.3.1), no gene assigned. PMID 10856719.
- ATP [cytosol] + H2O [cytosol] + 1-Arachidonoyl-Sn-Glycero-3-Phosphoethanolamine [cytosol] => ADP [cytosol] + H+ [cytosol] + Pi [cytosol] + 1-Arachidonoyl-Sn-Glycero-3-Phosphoethanolamine [extracellular]. Transport of 1-Arachidonoyl-Sn-Glycero-3-Phosphoethanolamine (EC 3.6.3.1), encoded by ATP11A or ATP11C. PMID 25947375.
- 1-Arachidonoyl-Sn-Glycero-3-Phosphoethanolamine [extracellular] => 1-Arachidonoyl-Sn-Glycero-3-Phosphoethanolamine [cytosol]. Transport of 1-Arachidonoyl-Sn-Glycero-3-Phosphoethanolamine, Vescicular (EC 3.6.3.44, 3.6.3.1), no gene assigned. PMID 10856719.
- ATP [cytosol] + H2O [cytosol] + 1-Dihomo-Linolenoylglycerophosphoethanolamine (20:3, Delta 8, 11, 14) [cytosol] => ADP [cytosol] + H+ [cytosol] + Pi [cytosol] + 1-Dihomo-Linolenoylglycerophosphoethanolamine (20:3, Delta 8, 11, 14) [extracellular]. Transport of 1-Dihomo-Linolenoylglycerophosphoethanolamine (20:3, Delta 8, 11, 14) (EC 3.6.3.1), encoded by ATP11A or ATP11C. PMID 25947375.
- 1-Dihomo-Linolenoylglycerophosphoethanolamine (20:3, Delta 8, 11, 14) [extracellular] => 1-Dihomo-Linolenoylglycerophosphoethanolamine (20:3, Delta 8, 11, 14) [cytosol]. Transport of 1-Dihomo-Linolenoylglycerophosphoethanolamine (20:3, Delta 8, 11, 14), Vescicular (EC 3.6.3.44, 3.6.3.1), no gene assigned. PMID 10856719.
- ATP [cytosol] + H2O [cytosol] + 1-Linoleoylglycerophosphoethanolamine (Delta 9,12) [cytosol] => ADP [cytosol] + H+ [cytosol] + Pi [cytosol] + 1-Linoleoylglycerophosphoethanolamine (Delta 9,12) [extracellular]. Transport of 1-Linoleoylglycerophosphoethanolamine (Delta 9, 12) (EC 3.6.3.1), encoded by ATP11A or ATP11C. PMID 25947375.
- 1-Linoleoylglycerophosphoethanolamine (Delta 9,12) [extracellular] => 1-Linoleoylglycerophosphoethanolamine (Delta 9,12) [cytosol]. Transport of 1-Linoleoylglycerophosphoethanolamine (Delta 9, 12), Vescicular (EC 3.6.3.44, 3.6.3.1), no gene assigned. PMID 10856719.
- ATP [cytosol] + H2O [cytosol] + 1-Palmitoylglycerophosphoethanolamine [cytosol] => ADP [cytosol] + H+ [cytosol] + Pi [cytosol] + 1-Palmitoylglycerophosphoethanolamine [extracellular]. Transport of 1-Palmitoylglycerophosphoethanolamine (EC 3.6.3.1), encoded by ATP11A or ATP11C. PMID 25947375.
- 1-Palmitoylglycerophosphoethanolamine [extracellular] => 1-Palmitoylglycerophosphoethanolamine [cytosol]. Transport of 1-Palmitoylglycerophosphoethanolamine, Vescicular (EC 3.6.3.1), no gene assigned. PMID 10856719.
- ATP [cytosol] + H2O [cytosol] + 1-Oleoylglycerophosphoethanolamine (Delta 9) [cytosol] => ADP [cytosol] + H+ [cytosol] + Pi [cytosol] + 1-Oleoylglycerophosphoethanolamine (Delta 9) [extracellular]. Transport of 1-Oleoylglycerophosphoethanolamine (Delta 9) (EC 3.6.3.1), encoded by ATP11A or ATP11C. PMID 25947375.
- 1-Oleoylglycerophosphoethanolamine (Delta 9) [extracellular] => 1-Oleoylglycerophosphoethanolamine (Delta 9) [cytosol]. Transport of 1-Oleoylglycerophosphoethanolamine (Delta 9), Vescicular (EC 3.6.3.1), no gene assigned. PMID 10856719.
- ATP [cytosol] + H2O [cytosol] + 1-Palmitoylglycerophosphocholine [cytosol] => ADP [cytosol] + H+ [cytosol] + Pi [cytosol] + 1-Palmitoylglycerophosphocholine [extracellular]. Transport of 1-Palmitoylglycerophosphocholine (EC 3.6.3.44, 3.6.3.1), encoded by ABCB4 or ATP8B1 or ATP8B2 or ABCA1 or ATP10A. PMID 9070263, 11355874, 25947375. Closed in the default model.
- 1-Palmitoylglycerophosphocholine [extracellular] => 1-Palmitoylglycerophosphocholine [cytosol]. Transport of 1-Palmitoylglycerophosphocholine, Vescicular (EC 3.6.3.44, 3.6.3.1), no gene assigned. PMID 10856719. Closed in the default model.
- ATP [cytosol] + H2O [cytosol] + 1-Stearoylglycerophosphoethanolamine [cytosol] => ADP [cytosol] + H+ [cytosol] + Pi [cytosol] + 1-Stearoylglycerophosphoethanolamine [extracellular]. Transport of 1-Stearoylglycerophosphoethanolamine (EC 3.6.3.1), encoded by ATP11A or ATP11C. PMID 25947375.
- 1-Stearoylglycerophosphoethanolamine [extracellular] => 1-Stearoylglycerophosphoethanolamine [cytosol]. Transport of 1-Stearoylglycerophosphoethanolamine, Vescicular (EC 3.6.3.1), no gene assigned. PMID 10856719.
- Sm (D18:0/24:1), Sphingomyelin [cytosol] => Sm (D18:0/24:1), Sphingomyelin [extracellular]. Transport of Sphingomyelin (D18:0/24:1), no gene assigned. Closed in the default model.
- Sm (D18:0/24:1), Sphingomyelin [extracellular] => Sm (D18:0/24:1), Sphingomyelin [cytosol]. Transport of Sphingomyelin (D18:0/24:1) Vescicular Transport (EC 3.6.3.1), no gene assigned. PMID 11581500, 10856719. Closed in the default model.
- ATP [cytosol] + H2O [cytosol] + Sm (D18:0/24:1), Sphingomyelin [cytosol] => ADP [cytosol] + H+ [cytosol] + Pi [cytosol] + Sm (D18:0/24:1), Sphingomyelin [extracellular]. Transport of Sphingomyelin (D18:0/24:1), Active Transport (EC 3.6.3.44), encoded by ABCB1 or ABCC1. Closed in the default model.
- Sm (D18:1/14:0), Sphingomyelin [cytosol] => Sm (D18:1/14:0), Sphingomyelin [extracellular]. Transport of Sphingomyelin (D18:1/14:0), no gene assigned. Closed in the default model.
- Sm (D18:1/14:0), Sphingomyelin [extracellular] => Sm (D18:1/14:0), Sphingomyelin [cytosol]. Transport of Sphingomyelin (D18:1/14:0), Vescicular Transport (EC 3.6.3.1), no gene assigned. PMID 11581500, 10856719. Closed in the default model.
- ATP [cytosol] + H2O [cytosol] + Sm (D18:1/14:0), Sphingomyelin [cytosol] => ADP [cytosol] + H+ [cytosol] + Pi [cytosol] + Sm (D18:1/14:0), Sphingomyelin [extracellular]. Transport of Sphingomyelin (D18:1/14:0), Active Transport (EC 3.6.3.44), encoded by ABCB1 or ABCC1. Closed in the default model.
- Sm (D18:1/15:0), Sphingomyelin [cytosol] => Sm (D18:1/15:0), Sphingomyelin [extracellular]. Transport of Sphingomyelin (D18:1/15:0), no gene assigned. Closed in the default model.
- Sm (D18:1/15:0), Sphingomyelin [extracellular] => Sm (D18:1/15:0), Sphingomyelin [cytosol]. Transport of Sphingomyelin (D18:1/15:0), Vescicular Transport (EC 3.6.3.1), no gene assigned. PMID 11581500, 10856719. Closed in the default model.
- ATP [cytosol] + H2O [cytosol] + Sm (D18:1/15:0), Sphingomyelin [cytosol] => ADP [cytosol] + H+ [cytosol] + Pi [cytosol] + Sm (D18:1/15:0), Sphingomyelin [extracellular]. Transport of Sphingomyelin (D18:1/15:0), Active Transport (EC 3.6.3.44), encoded by ABCB1 or ABCC1. Closed in the default model.
- Sm (D18:1/16:0), Sphingomyelin [cytosol] => Sm (D18:1/16:0), Sphingomyelin [extracellular]. Transport of Sphingomyelin (D18:1/16:0), no gene assigned. Closed in the default model.
- Sm (D18:1/16:0), Sphingomyelin [extracellular] => Sm (D18:1/16:0), Sphingomyelin [cytosol]. Transport of Sphingomyelin (D18:1/16:0), Vescicular Transport (EC 3.6.3.1), no gene assigned. PMID 11581500, 10856719. Closed in the default model.
- ATP [cytosol] + H2O [cytosol] + Sm (D18:1/16:0), Sphingomyelin [cytosol] => ADP [cytosol] + H+ [cytosol] + Pi [cytosol] + Sm (D18:1/16:0), Sphingomyelin [extracellular]. Transport of Sphingomyelin (D18:1/16:0), Active Transport (EC 3.6.3.44), encoded by ABCB1 or ABCC1. Closed in the default model.
- Sm (D18:1/16:1), Sphingomyelin [cytosol] => Sm (D18:1/16:1), Sphingomyelin [extracellular]. Transport of Sphingomyelin (D18:1/16:1), no gene assigned. Closed in the default model.
- Sm (D18:1/16:1), Sphingomyelin [extracellular] => Sm (D18:1/16:1), Sphingomyelin [cytosol]. Transport of Sphingomyelin (D18:1/16:1), Vescicular Transport (EC 3.6.3.1), no gene assigned. PMID 11581500, 10856719. Closed in the default model.
- ATP [cytosol] + H2O [cytosol] + Sm (D18:1/16:1), Sphingomyelin [cytosol] => ADP [cytosol] + H+ [cytosol] + Pi [cytosol] + Sm (D18:1/16:1), Sphingomyelin [extracellular]. Transport of Sphingomyelin (D18:1/16:1), Active Transport (EC 3.6.3.44), encoded by ABCB1 or ABCC1. Closed in the default model.
- Sm (D18:1/17:0), Sphingomyelin [cytosol] => Sm (D18:1/17:0), Sphingomyelin [extracellular]. Transport of Sphingomyelin (D18:1/17:0) (EC 2.3.1.13), no gene assigned. Closed in the default model.
- Sm (D18:1/17:0), Sphingomyelin [extracellular] => Sm (D18:1/17:0), Sphingomyelin [cytosol]. Transport of Sphingomyelin (D18:1/17:0), Vescicular (EC 3.6.3.1), no gene assigned. PMID 11581500, 10856719. Closed in the default model.
- ATP [cytosol] + H2O [cytosol] + Sm (D18:1/17:0), Sphingomyelin [cytosol] => ADP [cytosol] + H+ [cytosol] + Pi [cytosol] + Sm (D18:1/17:0), Sphingomyelin [extracellular]. Transport of Sphingomyelin (D18:1/17:0), Active (EC 3.6.3.44), encoded by ABCB1 or ABCC1. Closed in the default model.